Pathway: Nitrogen metabolism - Pseudoalteromonas sp. SM9913
KEGG pathway psm00910
Organism: Pseudoalteromonas sp. SM9913 (Prokaryotes > Bacteria > other Gammaproteobacteria > Pseudoalteromonas)
Derived from the reference map by orthology, which does not show that the pathway is active here.
Class: Metabolism > Energy metabolism

The biological process of the nitrogen cycle is a complex interplay among different microorganisms catalyzing different reactions, where nitrogen is found in various oxidation states ranging from +5 in nitrate to -3 in ammonia. The core nitrogen cycle involves four reduction pathways and two oxidation pathways. Nitrogen fixation is the process of reducing atmospheric molecular nitrogen to ammonia, a biologically useful reduced form incorporated into amino acids and other vital compounds. The ability of fixing atmospheric nitrogen by the nitrogenase enzyme complex is present in restricted prokaryotes (diazotrophs). The other reduction pathways are assimilatory nitrate reduction and dissimilatory nitrate reduction both for conversion to ammonia, and denitrification. Denitrification is a respiration in which nitrate or nitrite is reduced as a terminal electron acceptor under low oxygen or anoxic conditions, producing gaseous nitrogen compounds (N2, NO and N2O) to the atmosphere. The two oxidation pathways are nitrification and anaerobic ammonium oxidation (anammox). Nitrification is the oxidation of ammonia (NH3) with oxygen into nitrite followed by the oxidation of nitrite into nitrate. The first step is performed by ammonia-oxidizing microorganisms (e.g., Nitrosomonas and Nitrosococcus) and the second step by nitrite-oxidizing microorganisms (e.g., Nitrobacter). Anammox is a biochemical process of oxidizing ammonium (NH4+) into dinitrogen gas (N2) using nitrite as an electron acceptor. It occurs in the anammoxosome, a membrane bound compartment inside the cytoplasm, of anammox bacteria (e.g., Planctomycetes).

## Reactions
Ammonia => L-Glutamine. ATP + L-Glutamate + Ammonia <=> ADP + Orthophosphate + L-Glutamine (R00253, EC 6.3.1.2). Catalysed by glutamine synthetase: glnA (PSM_A0181).
L-Glutamate <=> Ammonia. L-Glutamate + NAD+ + H2O <=> 2-Oxoglutarate + Ammonia + NADH + H+ (R00243, EC 1.4.1.2). Catalysed by glutamate dehydrogenase: PSM_A1642.
L-Glutamate <=> Ammonia. L-Glutamate + NADP+ + H2O <=> 2-Oxoglutarate + Ammonia + NADPH + H+ (R00248, EC 1.4.1.13, 1.4.1.4). Catalysed by glutamate dehydrogenase (NADP+): gdhA (PSM_A1429); glutamate synthase (NADPH) large chain: PSM_A1802; glutamate synthase (NADPH) small chain: PSM_A1801.
L-Glutamine => L-Glutamate. 2 L-Glutamate + NADP+ <=> L-Glutamine + 2-Oxoglutarate + NADPH + H+ (R00114, EC 1.4.1.13). Catalysed by glutamate synthase (NADPH) large chain: PSM_A1802; glutamate synthase (NADPH) small chain: PSM_A1801.
CO2 => HCO3-. HCO3- + H+ <=> CO2 + H2O (R10092, EC 4.2.1.1). Catalysed by carbonic anhydrase: PSM_A0261.
2-Nitropropane => Nitrite. Ethylnitronate + Oxygen + Reduced FMN <=> Acetaldehyde + Nitrite + FMN + H2O (R00025, EC 1.13.12.16). Catalysed by nitronate monooxygenase: PSM_A0649.
